argininebiosynthesisIII, ornithinebiosynthesis, argininebiosynthesisII(acetylcycle) in an organism or community that the file does not name
Subsystem of PlantCoreMetabolism v2.0.0 (cropsinsilico/tissue-specific-FBA-models), a genome-scale metabolic model of an organism or community that the file does not name. It holds 3 reactions.

1. ACETYLGLUTKIN-RXN:Acetylglutamate kinase, EC 2.7.2.8
   0.1 aATP + 0.9 ATP + 0.1 H+ + ACETYL-GLU -> 0.2 aADP + 0.8 ADP + N-ACETYL-GLUTAMYL-P  (plastid)

2. N-ACETYLGLUTPREDUCT-RXN:N-acetyl-γ-glutamyl-phosphate reductase, EC 1.2.1.38
   NADPH + N-ACETYL-GLUTAMYL-P + H+ -> CPD-469 + NADP + Pi  (plastid)

3. ACETYLORNTRANSAM-RXN:Acetylornithine aminotransferase, EC 2.6.1.11
   L-Glutamate + CPD-469 -> N-ALPHA-ACETYLORNITHINE + 2-KETOGLUTARATE  (plastid)